AGORA2 Escherichia coli DEC14C: Transport, periplasmatic (part 5 of 5)
Organism: Escherichia coli DEC14C
1148 reactions.

930. beta-glucuronidase reaction product export SKF 104557  (N-Despropyl Ropinirole), periplasmatic
   SKF 104557 (N-Despropyl Ropinirole) [cytosol] -> SKF 104557 (N-Despropyl Ropinirole) [periplasm]

931. SKF 104557  (N-Despropyl Ropinirole) diffusion extracellular to periplasm
   SKF 104557 (N-Despropyl Ropinirole) [extracellular space] <-> SKF 104557 (N-Despropyl Ropinirole) [periplasm]

932. SKF 96990 Glucuronide diffusion extracellular to periplasm
   SKF 96990 Glucuronide [extracellular space] <-> SKF 96990 Glucuronide [periplasm]

933. Glucuronate transport in via proton symport SKF 96990 Glucuronide, periplasmatic
   H+ [periplasm] + SKF 96990 Glucuronide [periplasm] -> H+ [cytosol] + SKF 96990 Glucuronide [cytosol]

934. beta-glucuronidase reaction product export SKF 96990, periplasmatic
   SKF 96990 [cytosol] -> SKF 96990 [periplasm]

935. SKF 96990 diffusion extracellular to periplasm
   SKF 96990 [extracellular space] <-> SKF 96990 [periplasm]

936. SKF 89124 Glucuronide diffusion extracellular to periplasm
   SKF 89124 Glucuronide [extracellular space] <-> SKF 89124 Glucuronide [periplasm]

937. Glucuronate transport in via proton symport SKF 89124 Glucuronide, periplasmatic
   H+ [periplasm] + SKF 89124 Glucuronide [periplasm] -> H+ [cytosol] + SKF 89124 Glucuronide [cytosol]

938. beta-glucuronidase reaction product export Hydroxy Ropinirole, periplasmatic
   Hydroxy Ropinirole [cytosol] -> Hydroxy Ropinirole [periplasm]

939. Hydroxy Ropinirole diffusion extracellular to periplasm
   Hydroxy Ropinirole [extracellular space] <-> Hydroxy Ropinirole [periplasm]

940. rosuvastatin-glucuronide diffusion extracellular to periplasm
   rosuvastatin-glucuronide [extracellular space] <-> rosuvastatin-glucuronide [periplasm]

941. Glucuronate transport in via proton symport rosuvastatin-glucuronide, periplasmatic
   H+ [periplasm] + rosuvastatin-glucuronide [periplasm] -> H+ [cytosol] + rosuvastatin-glucuronide [cytosol]

942. beta-glucuronidase reaction product export rosuvastatin, periplasmatic
   rosuvastatin [cytosol] -> rosuvastatin [periplasm]

943. rosuvastatin diffusion extracellular to periplasm
   rosuvastatin [extracellular space] <-> rosuvastatin [periplasm]

944. R-6-Hydroxywarfarin Glucuronate diffusion extracellular to periplasm
   R-6-Hydroxywarfarin Glucuronate [extracellular space] <-> R-6-Hydroxywarfarin Glucuronate [periplasm]

945. Glucuronate transport in via proton symport R-6-Hydroxywarfarin Glucuronate, periplasmatic
   R-6-Hydroxywarfarin Glucuronate [periplasm] + H+ [periplasm] -> R-6-Hydroxywarfarin Glucuronate [cytosol] + H+ [cytosol]

946. beta-glucuronidase reaction product export R-6-Hydroxywarfarin, periplasmatic
   R-6-Hydroxywarfarin [cytosol] -> R-6-Hydroxywarfarin [periplasm]

947. R-6-Hydroxywarfarin diffusion extracellular to periplasm
   R-6-Hydroxywarfarin [extracellular space] <-> R-6-Hydroxywarfarin [periplasm]

948. R-7-Hydroxy Warfarin Glucuronate diffusion extracellular to periplasm
   R-7-Hydroxy Warfarin Glucuronate [extracellular space] <-> R-7-Hydroxy Warfarin Glucuronate [periplasm]

949. Glucuronate transport in via proton symport R-7-Hydroxy Warfarin Glucuronate, periplasmatic
   R-7-Hydroxy Warfarin Glucuronate [periplasm] + H+ [periplasm] -> R-7-Hydroxy Warfarin Glucuronate [cytosol] + H+ [cytosol]

950. beta-glucuronidase reaction product export R-7-Hydroxywarfarin, periplasmatic
   R-7-Hydroxywarfarin [cytosol] -> R-7-Hydroxywarfarin [periplasm]

951. R-7-Hydroxywarfarin diffusion extracellular to periplasm
   R-7-Hydroxywarfarin [extracellular space] <-> R-7-Hydroxywarfarin [periplasm]

952. R-8-Hydroxywarfarin Glucuronate diffusion extracellular to periplasm
   R-8-Hydroxywarfarin Glucuronate [extracellular space] <-> R-8-Hydroxywarfarin Glucuronate [periplasm]

953. Glucuronate transport in via proton symport R-8-Hydroxywarfarin Glucuronate, periplasmatic
   R-8-Hydroxywarfarin Glucuronate [periplasm] + H+ [periplasm] -> R-8-Hydroxywarfarin Glucuronate [cytosol] + H+ [cytosol]

954. beta-glucuronidase reaction product export R-8-Hydroxywarfarin, periplasmatic
   R-8-Hydroxywarfarin [cytosol] -> R-8-Hydroxywarfarin [periplasm]

955. R-8-Hydroxywarfarin diffusion extracellular to periplasm
   R-8-Hydroxywarfarin [extracellular space] <-> R-8-Hydroxywarfarin [periplasm]

956. Salicin diffusion extracellular to periplasm
   Salicin [extracellular space] <-> Salicin [periplasm]

957. salicin transport via PEP:Pyr PTS, periplasmatic
   Phosphoenolpyruvate [cytosol] + Salicin [periplasm] -> Pyruvate [cytosol] + Salicin 6-phosphate [cytosol]

958. D-glucitol diffusion extracellular to periplasm
   D-glucitol [extracellular space] <-> D-glucitol [periplasm]

959. D sorbitol transport via PEPPyr PTS, periplasmatic
   Phosphoenolpyruvate [cytosol] + D-glucitol [periplasm] -> Pyruvate [cytosol] + D-Sorbitol 6-phosphate [cytosol]

960. beta-glucuronidase reaction product export Sb-611855 (Intermediate Of M3), periplasmatic
   Sb-611855 (Intermediate Of M3) [cytosol] -> Sb-611855 (Intermediate Of M3) [periplasm]

961. Sb-611855 (Intermediate Of M3) diffusion extracellular to periplasm
   Sb-611855 (Intermediate Of M3) [extracellular space] <-> Sb-611855 (Intermediate Of M3) [periplasm]

962. beta-glucuronidase reaction product export Sb_Y (Intermediate Of M4), periplasmatic
   Sb_Y (Intermediate Of M4) [cytosol] -> Sb_Y (Intermediate Of M4) [periplasm]

963. Sb_Y (Intermediate Of M4) diffusion extracellular to periplasm
   Sb_Y (Intermediate Of M4) [extracellular space] <-> Sb_Y (Intermediate Of M4) [periplasm]

964. SCH 488128 diffusion extracellular to periplasm
   SCH 488128 [extracellular space] <-> SCH 488128 [periplasm]

965. Glucuronate transport in via proton symport SCH 488128, periplasmatic
   H+ [periplasm] + SCH 488128 [periplasm] -> H+ [cytosol] + SCH 488128 [cytosol]

966. SCH 57871 Glucuronide diffusion extracellular to periplasm
   SCH 57871 Glucuronide [extracellular space] <-> SCH 57871 Glucuronide [periplasm]

967. Glucuronate transport in via proton symport SCH 57871 Glucuronide, periplasmatic
   H+ [periplasm] + SCH 57871 Glucuronide [periplasm] -> H+ [cytosol] + SCH 57871 Glucuronide [cytosol]

968. beta-glucuronidase reaction product export SCH 57871, periplasmatic
   SCH 57871 [cytosol] -> SCH 57871 [periplasm]

969. SCH 57871 diffusion extracellular to periplasm
   SCH 57871 [extracellular space] <-> SCH 57871 [periplasm]

970. selenite diffusion extracellular to periplasm
   selenite [extracellular space] <-> selenite [periplasm]

971. selenate diffusion extracellular to periplasm
   selenate [extracellular space] <-> selenate [periplasm]

972. L-serine diffusion extracellular to periplasm
   L-serine [extracellular space] <-> L-serine [periplasm]

973. Major Facilitator (Mfs) Tcdb:2.A.18.8.1, periplasmatic
   H+ [periplasm] + L-serine [periplasm] -> H+ [cytosol] + L-serine [cytosol]

974. Major Facilitator (Mfs) Tcdb:2.A.1.44.1, periplasmatic
   L-serine [periplasm] <-> L-serine [cytosol]

975. Nw 1689 Acyl Glucuronide diffusion extracellular to periplasm
   Nw 1689 Acyl Glucuronide [extracellular space] <-> Nw 1689 Acyl Glucuronide [periplasm]

976. Glucuronate transport in via proton symport Nw 1689 Acyl Glucuronide, periplasmatic
   H+ [periplasm] + Nw 1689 Acyl Glucuronide [periplasm] -> H+ [cytosol] + Nw 1689 Acyl Glucuronide [cytosol]

977. beta-glucuronidase reaction product export Nw 1689 (N-Dealkylated Safinamide), periplasmatic
   Nw 1689 (N-Dealkylated Safinamide) [cytosol] -> Nw 1689 (N-Dealkylated Safinamide) [periplasm]

978. Nw 1689 (N-Dealkylated Safinamide) diffusion extracellular to periplasm
   Nw 1689 (N-Dealkylated Safinamide) [extracellular space] <-> Nw 1689 (N-Dealkylated Safinamide) [periplasm]

979. Sulfathiazole Glucuronide diffusion extracellular to periplasm
   Sulfathiazole Glucuronide [extracellular space] <-> Sulfathiazole Glucuronide [periplasm]

980. Glucuronate transport in via proton symport Sulfathiazole Glucuronide, periplasmatic
   H+ [periplasm] + Sulfathiazole Glucuronide [periplasm] -> H+ [cytosol] + Sulfathiazole Glucuronide [cytosol]

981. beta-glucuronidase reaction product export Sulfathiazole, periplasmatic
   Sulfathiazole [cytosol] -> Sulfathiazole [periplasm]

982. Sulfathiazole diffusion extracellular to periplasm
   Sulfathiazole [extracellular space] <-> Sulfathiazole [periplasm]

983. Siroheme diffusion extracellular to periplasm
   Siroheme [extracellular space] <-> Siroheme [periplasm]

984. Siroheme transport via ABC system, periplasmatic
   ATP [cytosol] + H2O [cytosol] + Siroheme [periplasm] -> ADP [cytosol] + H+ [cytosol] + phosphate [cytosol] + Siroheme [cytosol]

985. simvastatin-acyl-glucuronide diffusion extracellular to periplasm
   simvastatin-acyl-glucuronide [extracellular space] <-> simvastatin-acyl-glucuronide [periplasm]

986. Glucuronate transport in via proton symport simvastatin-acyl-glucuronide, periplasmatic
   H+ [periplasm] + simvastatin-acyl-glucuronide [periplasm] -> H+ [cytosol] + simvastatin-acyl-glucuronide [cytosol]

987. 2-Sulfamoylacetylphenol Glucuronide diffusion extracellular to periplasm
   2-Sulfamoylacetylphenol Glucuronide [extracellular space] <-> 2-Sulfamoylacetylphenol Glucuronide [periplasm]

988. Glucuronate transport in via proton symport 2-Sulfamoylacetylphenol Glucuronide, periplasmatic
   H+ [periplasm] + 2-Sulfamoylacetylphenol Glucuronide [periplasm] -> H+ [cytosol] + 2-Sulfamoylacetylphenol Glucuronide [cytosol]

989. beta-glucuronidase reaction product export 2-Sulfamoylacetylphenol, periplasmatic
   2-Sulfamoylacetylphenol [cytosol] -> 2-Sulfamoylacetylphenol [periplasm]

990. 2-Sulfamoylacetylphenol diffusion extracellular to periplasm
   2-Sulfamoylacetylphenol [extracellular space] <-> 2-Sulfamoylacetylphenol [periplasm]

991. beta-glucuronidase reaction product export simvastatin dihydroxy acid form, periplasmatic
   simvastatin dihydroxy acid form [cytosol] -> simvastatin dihydroxy acid form [periplasm]

992. simvastatin dihydroxy acid form diffusion extracellular to periplasm
   simvastatin dihydroxy acid form [extracellular space] <-> simvastatin dihydroxy acid form [periplasm]

993. SN38 glucuronide diffusion extracellular to periplasm
   SN38 glucuronide [extracellular space] <-> SN38 glucuronide [periplasm]

994. Glucuronate transport in via proton symport SN38 glucuronide, periplasmatic
   H+ [periplasm] + SN38 glucuronide [periplasm] -> H+ [cytosol] + SN38 glucuronide [cytosol]

995. beta-glucuronidase reaction product export SN-38 (active metabolite of irinotecan), periplasmatic
   SN-38 [cytosol] -> SN-38 [periplasm]

996. SN-38 diffusion extracellular to periplasm
   SN-38 [extracellular space] <-> SN-38 [periplasm]

997. sulfate diffusion extracellular to periplasm
   sulfate [extracellular space] <-> sulfate [periplasm]

998. sulfate transport in via proton symport, periplasmatic
   H+ [periplasm] + sulfate [periplasm] <-> H+ [cytosol] + sulfate [cytosol]

999. sulfate transport via ABC system, periplasmatic, EC 3.6.3.25
   ATP [cytosol] + H2O [cytosol] + sulfate [periplasm] -> ADP [cytosol] + H+ [cytosol] + phosphate [cytosol] + sulfate [cytosol]

1000. Spermidine diffusion extracellular to periplasm
   Spermidine [extracellular space] <-> Spermidine [periplasm]

1001. spermidine transport via ABC system, periplasmatic, EC 3.6.3.31
   ATP [cytosol] + H2O [cytosol] + Spermidine [periplasm] -> ADP [cytosol] + H+ [cytosol] + phosphate [cytosol] + Spermidine [cytosol]

1002. Sulfinpyrazone Glucuronide diffusion extracellular to periplasm
   Sulfinpyrazone Glucuronide [extracellular space] <-> Sulfinpyrazone Glucuronide [periplasm]

1003. Glucuronate transport in via proton symport Sulfinpyrazone Glucuronide, periplasmatic
   H+ [periplasm] + Sulfinpyrazone Glucuronide [periplasm] -> H+ [cytosol] + Sulfinpyrazone Glucuronide [cytosol]

1004. Sulfinpyrazone Sulfone Glucuronide diffusion extracellular to periplasm
   Sulfinpyrazone Sulfone Glucuronide [extracellular space] <-> Sulfinpyrazone Sulfone Glucuronide [periplasm]

1005. Glucuronate transport in via proton symport Sulfinpyrazone Sulfone Glucuronide, periplasmatic
   H+ [periplasm] + Sulfinpyrazone Sulfone Glucuronide [periplasm] -> H+ [cytosol] + Sulfinpyrazone Sulfone Glucuronide [cytosol]

1006. beta-glucuronidase reaction product export Sulfinpyrazone Sulfone, periplasmatic
   Sulfinpyrazone Sulfone [cytosol] -> Sulfinpyrazone Sulfone [periplasm]

1007. Sulfinpyrazone Sulfone diffusion extracellular to periplasm
   Sulfinpyrazone Sulfone [extracellular space] <-> Sulfinpyrazone Sulfone [periplasm]

1008. beta-glucuronidase reaction product export Sulfinpyrazone, periplasmatic
   Sulfinpyrazone [cytosol] -> Sulfinpyrazone [periplasm]

1009. Sulfinpyrazone diffusion extracellular to periplasm
   Sulfinpyrazone [extracellular space] <-> Sulfinpyrazone [periplasm]

1010. Sitagliptin M3 (Ether Glucuronide Conjugate Of A Hydroxylated Derivative) diffusion extracellular to periplasm
   Sitagliptin M3 (Ether Glucuronide Conjugate Of A Hydroxylated Derivative) [extracellular space] <-> Sitagliptin M3 (Ether Glucuronide Conjugate Of A Hydroxylated Derivative) [periplasm]

1011. Glucuronate transport in via proton symport Sitagliptin M3 (Ether Glucuronide Conjugate Of A Hydroxylated Derivative), periplasm... <Preview truncated at 128 characters>
   H+ [periplasm] + Sitagliptin M3 (Ether Glucuronide Conjugate Of A Hydroxylated Derivative) [periplasm] -> H+ [cytosol] + Sitagliptin M3 (Ether Glucuronide Conjugate Of A Hydroxylated Derivative) [cytosol]

1012. Sitagliptin M4 (N-Carbomyl Glucuronide Conjugate) diffusion extracellular to periplasm
   Sitagliptin M4 (N-Carbomyl Glucuronide Conjugate) [extracellular space] <-> Sitagliptin M4 (N-Carbomyl Glucuronide Conjugate) [periplasm]

1013. Glucuronate transport in via proton symport Sitagliptin M4 (N-Carbomyl Glucuronide Conjugate), periplasmatic
   H+ [periplasm] + Sitagliptin M4 (N-Carbomyl Glucuronide Conjugate) [periplasm] -> H+ [cytosol] + Sitagliptin M4 (N-Carbomyl Glucuronide Conjugate) [cytosol]

1014. beta-glucuronidase reaction product export Sitagliptin, periplasmatic
   Sitagliptin [cytosol] -> Sitagliptin [periplasm]

1015. Sitagliptin diffusion extracellular to periplasm
   Sitagliptin [extracellular space] <-> Sitagliptin [periplasm]

1016. Stachyose diffusion extracellular to periplasm
   Stachyose [extracellular space] <-> Stachyose [periplasm]

1017. stachyose transport via ABC system (import), periplasmatic
   ATP [cytosol] + H2O [cytosol] + Stachyose [periplasm] -> ADP [cytosol] + H+ [cytosol] + phosphate [cytosol] + Stachyose [cytosol]

1018. Sucrose diffusion extracellular to periplasm
   Sucrose [extracellular space] <-> Sucrose [periplasm]

1019. sucrose transport via PEP:Pyr PTS, periplasmatic
   Phosphoenolpyruvate [cytosol] + Sucrose [periplasm] -> Pyruvate [cytosol] + Sucrose 6-phosphate [cytosol]

1020. sulfoacetate diffusion extracellular to periplasm
   sulfoacetate [extracellular space] <-> sulfoacetate [periplasm]

1021. sulfoacetate transport via ABC system, periplasmatic
   ATP [cytosol] + H2O [cytosol] + sulfoacetate [periplasm] -> ADP [cytosol] + H+ [cytosol] + phosphate [cytosol] + sulfoacetate [cytosol]

1022. S-4-Hydroxywarfarin Glucuronate diffusion extracellular to periplasm
   S-4-Hydroxywarfarin Glucuronate [extracellular space] <-> S-4-Hydroxywarfarin Glucuronate [periplasm]

1023. Glucuronate transport in via proton symport S-4-Hydroxywarfarin Glucuronate, periplasmatic
   S-4-Hydroxywarfarin Glucuronate [periplasm] + H+ [periplasm] -> S-4-Hydroxywarfarin Glucuronate [cytosol] + H+ [cytosol]

1024. beta-glucuronidase reaction product export S-4-Hydroxywarfarin, periplasmatic
   S-4-Hydroxywarfarin [cytosol] -> S-4-Hydroxywarfarin [periplasm]

1025. S-4-Hydroxywarfarin diffusion extracellular to periplasm
   S-4-Hydroxywarfarin [extracellular space] <-> S-4-Hydroxywarfarin [periplasm]

1026. S-6-Hydroxywarfarin Glucuronate diffusion extracellular to periplasm
   S-6-Hydroxywarfarin Glucuronate [extracellular space] <-> S-6-Hydroxywarfarin Glucuronate [periplasm]

1027. Glucuronate transport in via proton symport S-6-Hydroxywarfarin Glucuronate, periplasmatic
   S-6-Hydroxywarfarin Glucuronate [periplasm] + H+ [periplasm] -> S-6-Hydroxywarfarin Glucuronate [cytosol] + H+ [cytosol]

1028. beta-glucuronidase reaction product export S-6-Hydroxywarfarin, periplasmatic
   S-6-Hydroxywarfarin [cytosol] -> S-6-Hydroxywarfarin [periplasm]

1029. S-6-Hydroxywarfarin diffusion extracellular to periplasm
   S-6-Hydroxywarfarin [extracellular space] <-> S-6-Hydroxywarfarin [periplasm]

1030. D-Tagaturonate diffusion extracellular to periplasm
   D-Tagaturonate [extracellular space] <-> D-Tagaturonate [periplasm]

1031. D-Tagaturonate transport via ABC system, periplasmatic
   ATP [cytosol] + H2O [cytosol] + D-Tagaturonate [periplasm] -> ADP [cytosol] + H+ [cytosol] + phosphate [cytosol] + D-Tagaturonate [cytosol]

1032. N-(2-Methyl-3-Chlorophenyl)-Anthranilic Acid diffusion extracellular to periplasm
   N-(2-Methyl-3-Chlorophenyl)-Anthranilic Acid [extracellular space] <-> N-(2-Methyl-3-Chlorophenyl)-Anthranilic Acid [periplasm]

1033. Glucuronate transport in via proton symport N-(2-Methyl-3-Chlorophenyl)-Anthranilic Acid, periplasmatic
   H+ [periplasm] + N-(2-Methyl-3-Chlorophenyl)-Anthranilic Acid [periplasm] -> H+ [cytosol] + N-(2-Methyl-3-Chlorophenyl)-Anthranilic Acid [cytosol]

1034. Taurine diffusion extracellular to periplasm
   Taurine [extracellular space] <-> Taurine [periplasm]

1035. taurine transport via ABC system, periplasmatic, EC 3.6.3.36
   ATP [cytosol] + H2O [cytosol] + Taurine [periplasm] -> ADP [cytosol] + H+ [cytosol] + phosphate [cytosol] + Taurine [cytosol]

1036. Taurocholate diffusion extracellular to periplasm
   taurocholate [extracellular space] <-> taurocholate [periplasm]

1037. taurochenodeoxycholate diffusion extracellular to periplasm
   taurochenodeoxycholate [extracellular space] <-> taurochenodeoxycholate [periplasm]

1038. Taurodeoxycholic acid diffusion extracellular to periplasm
   Taurodeoxycholic acid [extracellular space] <-> Taurodeoxycholic acid [periplasm]

1039. Troglitazone Glucuronide diffusion extracellular to periplasm
   Troglitazone Glucuronide [extracellular space] <-> Troglitazone Glucuronide [periplasm]

1040. Glucuronate transport in via proton symport Troglitazone Glucuronide, periplasmatic
   H+ [periplasm] + Troglitazone Glucuronide [periplasm] -> H+ [cytosol] + Troglitazone Glucuronide [cytosol]

1041. beta-glucuronidase reaction product export Troglitazone, periplasmatic
   Troglitazone [cytosol] -> Troglitazone [periplasm]

1042. Troglitazone diffusion extracellular to periplasm
   Troglitazone [extracellular space] <-> Troglitazone [periplasm]

1043. Tetrahydrofolate secretion, periplasmatic
   5,6,7,8-Tetrahydrofolate [cytosol] -> 5,6,7,8-Tetrahydrofolate [periplasm]

1044. 5,6,7,8-Tetrahydrofolate diffusion extracellular to periplasm
   5,6,7,8-Tetrahydrofolate [extracellular space] <-> 5,6,7,8-Tetrahydrofolate [periplasm]

1045. Thiamin diffusion extracellular to periplasm
   Thiamin [extracellular space] <-> Thiamin [periplasm]

1046. thiamine transport via ABC system, periplasmatic
   ATP [cytosol] + H2O [cytosol] + Thiamin [periplasm] -> ADP [cytosol] + H+ [cytosol] + phosphate [cytosol] + Thiamin [cytosol]

1047. Thiamine export via diffusion, periplasmatic
   Thiamin [cytosol] -> Thiamin [periplasm]

1048. L-threonine diffusion extracellular to periplasm
   L-threonine [extracellular space] <-> L-threonine [periplasm]

1049. L-threonine reversible transport via proton symport, periplasmatic
   H+ [periplasm] + L-threonine [periplasm] <-> H+ [cytosol] + L-threonine [cytosol]

1050. beta-glucuronidase reaction product export thiomethyl-sulphoxide-conjugate-acetaminophen, periplasmatic
   thiomethyl-sulphoxide-conjugate-acetaminophen [cytosol] -> thiomethyl-sulphoxide-conjugate-acetaminophen [periplasm]

1051. thiomethyl-sulphoxide-conjugate-acetaminophen diffusion extracellular to periplasm
   thiomethyl-sulphoxide-conjugate-acetaminophen [extracellular space] <-> thiomethyl-sulphoxide-conjugate-acetaminophen [periplasm]

1052. Thymidine diffusion extracellular to periplasm
   Thymidine [extracellular space] <-> Thymidine [periplasm]

1053. Thymidine Transport in via Proton Symport Reversible, periplasmatic
   H+ [periplasm] + Thymidine [periplasm] <-> H+ [cytosol] + Thymidine [cytosol]

1054. Thymidine Transport in via Sodium Symport, periplasmatic
   Sodium [periplasm] + Thymidine [periplasm] -> Sodium [cytosol] + Thymidine [cytosol]

1055. beta-glucuronidase reaction product export Tolfenamic Acid 1A, periplasmatic
   Tolfenamic Acid 1A [cytosol] -> Tolfenamic Acid 1A [periplasm]

1056. Tolfenamic Acid 1A diffusion extracellular to periplasm
   Tolfenamic Acid 1A [extracellular space] <-> Tolfenamic Acid 1A [periplasm]

1057. beta-glucuronidase reaction product export Tolfenamic Acid 1B, periplasmatic
   Tolfenamic Acid 1B [cytosol] -> Tolfenamic Acid 1B [periplasm]

1058. Tolfenamic Acid 1B diffusion extracellular to periplasm
   Tolfenamic Acid 1B [extracellular space] <-> Tolfenamic Acid 1B [periplasm]

1059. beta-glucuronidase reaction product export Tolfenamic Acid 1X, periplasmatic
   Tolfenamic Acid 1X [cytosol] -> Tolfenamic Acid 1X [periplasm]

1060. Tolfenamic Acid 1X diffusion extracellular to periplasm
   Tolfenamic Acid 1X [extracellular space] <-> Tolfenamic Acid 1X [periplasm]

1061. beta-glucuronidase reaction product export Tolfenamic Acid 2A, periplasmatic
   Tolfenamic Acid 2A [cytosol] -> Tolfenamic Acid 2A [periplasm]

1062. Tolfenamic Acid 2A diffusion extracellular to periplasm
   Tolfenamic Acid 2A [extracellular space] <-> Tolfenamic Acid 2A [periplasm]

1063. beta-glucuronidase reaction product export Tolfenamic Acid 2, periplasmatic
   Tolfenamic Acid 2 [cytosol] -> Tolfenamic Acid 2 [periplasm]

1064. Tolfenamic Acid 2 diffusion extracellular to periplasm
   Tolfenamic Acid 2 [extracellular space] <-> Tolfenamic Acid 2 [periplasm]

1065. beta-glucuronidase reaction product export Tolfenamic Acid 3, periplasmatic
   Tolfenamic Acid 3 [cytosol] -> Tolfenamic Acid 3 [periplasm]

1066. Tolfenamic Acid 3 diffusion extracellular to periplasm
   Tolfenamic Acid 3 [extracellular space] <-> Tolfenamic Acid 3 [periplasm]

1067. beta-glucuronidase reaction product export Tolfenamic Acid 4, periplasmatic
   Tolfenamic Acid 4 [cytosol] -> Tolfenamic Acid 4 [periplasm]

1068. Tolfenamic Acid 4 diffusion extracellular to periplasm
   Tolfenamic Acid 4 [extracellular space] <-> Tolfenamic Acid 4 [periplasm]

1069. N-(2-Hydroxymethyl-3-Chlorophenyl)-Anthranilic Acid  diffusion extracellular to periplasm
   N-(2-Hydroxymethyl-3-Chlorophenyl)-Anthranilic Acid [extracellular space] <-> N-(2-Hydroxymethyl-3-Chlorophenyl)-Anthranilic Acid [periplasm]

1070. Glucuronate transport in via proton symport N-(2-Hydroxymethyl-3-Chlorophenyl)-Anthranilic Acid, periplasmatic
   H+ [periplasm] + N-(2-Hydroxymethyl-3-Chlorophenyl)-Anthranilic Acid [periplasm] -> H+ [cytosol] + N-(2-Hydroxymethyl-3-Chlorophenyl)-Anthranilic Acid [cytosol]

1071. N-(2-Hydroxymethyl-3-Chloro-4-Hydroxyphenyl)-Anthranilic Acid  diffusion extracellular to periplasm
   N-(2-Hydroxymethyl-3-Chloro-4-Hydroxyphenyl)-Anthranilic Acid [extracellular space] <-> N-(2-Hydroxymethyl-3-Chloro-4-Hydroxyphenyl)-Anthranilic Acid [periplasm]

1072. Glucuronate transport in via proton symport N-(2-Hydroxymethyl-3-Chloro-4-Hydroxyphenyl)-Anthranilic Acid, periplasmatic
   H+ [periplasm] + N-(2-Hydroxymethyl-3-Chloro-4-Hydroxyphenyl)-Anthranilic Acid [periplasm] -> H+ [cytosol] + N-(2-Hydroxymethyl-3-Chloro-4-Hydroxyphenyl)-Anthranilic Acid [cytosol]

1073. N-(2-Formyl-3-Chlorophenyl) Anthranilic Acid  diffusion extracellular to periplasm
   N-(2-Formyl-3-Chlorophenyl) Anthranilic Acid [extracellular space] <-> N-(2-Formyl-3-Chlorophenyl) Anthranilic Acid [periplasm]

1074. Glucuronate transport in via proton symport N-(2-Formyl-3-Chlorophenyl) Anthranilic Acid, periplasmatic
   H+ [periplasm] + N-(2-Formyl-3-Chlorophenyl) Anthranilic Acid [periplasm] -> H+ [cytosol] + N-(2-Formyl-3-Chlorophenyl) Anthranilic Acid [cytosol]

1075. Tolfenamic Acid M4A diffusion extracellular to periplasm
   Tolfenamic Acid M4A [extracellular space] <-> Tolfenamic Acid M4A [periplasm]

1076. Glucuronate transport in via proton symport Tolfenamic Acid M4A, periplasmatic
   H+ [periplasm] + Tolfenamic Acid M4A [periplasm] -> H+ [cytosol] + Tolfenamic Acid M4A [cytosol]

1077. N-(2-Methyl-3- Chloro-4-Hydroxyphenyl)-Anthranilic Acid  diffusion extracellular to periplasm
   N-(2-Methyl-3- Chloro-4-Hydroxyphenyl)-Anthranilic Acid [extracellular space] <-> N-(2-Methyl-3- Chloro-4-Hydroxyphenyl)-Anthranilic Acid [periplasm]

1078. Glucuronate transport in via proton symport N-(2-Methyl-3- Chloro-4-Hydroxyphenyl)-Anthranilic Acid, periplasmatic
   H+ [periplasm] + N-(2-Methyl-3- Chloro-4-Hydroxyphenyl)-Anthranilic Acid [periplasm] -> H+ [cytosol] + N-(2-Methyl-3- Chloro-4-Hydroxyphenyl)-Anthranilic Acid [cytosol]

1079. Tolfenamic Acid M5A diffusion extracellular to periplasm
   Tolfenamic Acid M5A [extracellular space] <-> Tolfenamic Acid M5A [periplasm]

1080. Glucuronate transport in via proton symport Tolfenamic Acid M5A, periplasmatic
   H+ [periplasm] + Tolfenamic Acid M5A [periplasm] -> H+ [cytosol] + Tolfenamic Acid M5A [cytosol]

1081. Tolfenamic Acid M5B diffusion extracellular to periplasm
   Tolfenamic Acid M5B [extracellular space] <-> Tolfenamic Acid M5B [periplasm]

1082. Glucuronate transport in via proton symport Tolfenamic Acid M5B, periplasmatic
   H+ [periplasm] + Tolfenamic Acid M5B [periplasm] -> H+ [cytosol] + Tolfenamic Acid M5B [cytosol]

1083. N-(2-Methyl-3-Chloro-5-Hydroxyphenyl)-Anthranilic Acid  diffusion extracellular to periplasm
   N-(2-Methyl-3-Chloro-5-Hydroxyphenyl)-Anthranilic Acid [extracellular space] <-> N-(2-Methyl-3-Chloro-5-Hydroxyphenyl)-Anthranilic Acid [periplasm]

1084. Glucuronate transport in via proton symport N-(2-Methyl-3-Chloro-5-Hydroxyphenyl)-Anthranilic Acid, periplasmatic
   H+ [periplasm] + N-(2-Methyl-3-Chloro-5-Hydroxyphenyl)-Anthranilic Acid [periplasm] -> H+ [cytosol] + N-(2-Methyl-3-Chloro-5-Hydroxyphenyl)-Anthranilic Acid [cytosol]

1085. beta-glucuronidase reaction product export N-(2-Methyl-3-Chloro-5-Hydroxyphenyl)-Anthranilic Acid, periplasmatic
   N-(2-Methyl-3-Chloro-5-Hydroxyphenyl)-Anthranilic Acid [cytosol] -> N-(2-Methyl-3-Chloro-5-Hydroxyphenyl)-Anthranilic Acid [periplasm]

1086. N-(2-Carboxy-3-Chlorophenyl)-Anthranilic Acid  diffusion extracellular to periplasm
   N-(2-Carboxy-3-Chlorophenyl)-Anthranilic Acid [extracellular space] <-> N-(2-Carboxy-3-Chlorophenyl)-Anthranilic Acid [periplasm]

1087. Glucuronate transport in via proton symport N-(2-Carboxy-3-Chlorophenyl)-Anthranilic Acid, periplasmatic
   H+ [periplasm] + N-(2-Carboxy-3-Chlorophenyl)-Anthranilic Acid [periplasm] -> H+ [cytosol] + N-(2-Carboxy-3-Chlorophenyl)-Anthranilic Acid [cytosol]

1088. N-(2-Methyl-3-Chloro-4-Metoxyphenyl)-Anthranilic Acid  diffusion extracellular to periplasm
   N-(2-Methyl-3-Chloro-4-Metoxyphenyl)-Anthranilic Acid [extracellular space] <-> N-(2-Methyl-3-Chloro-4-Metoxyphenyl)-Anthranilic Acid [periplasm]

1089. Glucuronate transport in via proton symport N-(2-Methyl-3-Chloro-4-Metoxyphenyl)-Anthranilic Acid, periplasmatic
   H+ [periplasm] + N-(2-Methyl-3-Chloro-4-Metoxyphenyl)-Anthranilic Acid [periplasm] -> H+ [cytosol] + N-(2-Methyl-3-Chloro-4-Metoxyphenyl)-Anthranilic Acid [cytosol]

1090. beta-glucuronidase reaction product export Tolfenamic Acid, periplasmatic
   Tolfenamic Acid [cytosol] -> Tolfenamic Acid [periplasm]

1091. Tolfenamic Acid diffusion extracellular to periplasm
   Tolfenamic Acid [extracellular space] <-> Tolfenamic Acid [periplasm]

1092. Telmisartan Glucuronide diffusion extracellular to periplasm
   Telmisartan Glucuronide [extracellular space] <-> Telmisartan Glucuronide [periplasm]

1093. Glucuronate transport in via proton symport Telmisartan Glucuronide, periplasmatic
   H+ [periplasm] + Telmisartan Glucuronide [periplasm] -> H+ [cytosol] + Telmisartan Glucuronide [cytosol]

1094. beta-glucuronidase reaction product export Telmisartan, periplasmatic
   Telmisartan [cytosol] -> Telmisartan [periplasm]

1095. Telmisartan diffusion extracellular to periplasm
   Telmisartan [extracellular space] <-> Telmisartan [periplasm]

1096. beta-glucuronidase reaction product export thiomethyl-conjugate-acetaminophen, periplasmatic
   thiomethyl-conjugate-acetaminophen [cytosol] -> thiomethyl-conjugate-acetaminophen [periplasm]

1097. thiomethyl-conjugate-acetaminophen diffusion extracellular to periplasm
   thiomethyl-conjugate-acetaminophen [extracellular space] <-> thiomethyl-conjugate-acetaminophen [periplasm]

1098. Trimethylamine N-oxide diffusion extracellular to periplasm
   Trimethylamine N-oxide [extracellular space] <-> Trimethylamine N-oxide [periplasm]

1099. trimethylamine diffusion extracellular to periplasm
   trimethylamine [extracellular space] <-> trimethylamine [periplasm]

1100. Tolcapone N-Acetyl Amino Glucuronide diffusion extracellular to periplasm
   Tolcapone N-Acetyl Amino Glucuronide [extracellular space] <-> Tolcapone N-Acetyl Amino Glucuronide [periplasm]

1101. Glucuronate transport in via proton symport Tolcapone N-Acetyl Amino Glucuronide, periplasmatic
   H+ [periplasm] + Tolcapone N-Acetyl Amino Glucuronide [periplasm] -> H+ [cytosol] + Tolcapone N-Acetyl Amino Glucuronide [cytosol]

1102. beta-glucuronidase reaction product export Tolcapone N-Acetyl Amino Metabolite, periplasmatic
   Tolcapone N-Acetyl Amino Metabolite [cytosol] -> Tolcapone N-Acetyl Amino Metabolite [periplasm]

1103. Tolcapone N-Acetyl Amino Metabolite diffusion extracellular to periplasm
   Tolcapone N-Acetyl Amino Metabolite [extracellular space] <-> Tolcapone N-Acetyl Amino Metabolite [periplasm]

1104. Tolcapone Amine Glucuronide diffusion extracellular to periplasm
   Tolcapone Amine Glucuronide [extracellular space] <-> Tolcapone Amine Glucuronide [periplasm]

1105. Glucuronate transport in via proton symport Tolcapone Amine Glucuronide, periplasmatic
   H+ [periplasm] + Tolcapone Amine Glucuronide [periplasm] -> H+ [cytosol] + Tolcapone Amine Glucuronide [cytosol]

1106. beta-glucuronidase reaction product export Tolcapone Amine Derivative, periplasmatic
   Tolcapone Amine Derivative [cytosol] -> Tolcapone Amine Derivative [periplasm]

1107. Tolcapone Amine Derivative diffusion extracellular to periplasm
   Tolcapone Amine Derivative [extracellular space] <-> Tolcapone Amine Derivative [periplasm]

1108. Tolcapone 3-Beta-D-Glucuronide diffusion extracellular to periplasm
   Tolcapone 3-Beta-D-Glucuronide [extracellular space] <-> Tolcapone 3-Beta-D-Glucuronide [periplasm]

1109. Glucuronate transport in via proton symport Tolcapone 3-Beta-D-Glucuronide, periplasmatic
   H+ [periplasm] + Tolcapone 3-Beta-D-Glucuronide [periplasm] -> H+ [cytosol] + Tolcapone 3-Beta-D-Glucuronide [cytosol]

1110. beta-glucuronidase reaction product export Tolcapone?Ñ?è, periplasmatic
   Tolcapone [cytosol] -> Tolcapone [periplasm]

1111. Tolcapone?Ñ?è diffusion extracellular to periplasm
   Tolcapone [extracellular space] <-> Tolcapone [periplasm]

1112. beta-glucuronidase reaction product export Tempol Hydroxylamine, periplasmatic
   Tempol Hydroxylamine [cytosol] -> Tempol Hydroxylamine [periplasm]

1113. Tempol Hydroxylamine diffusion extracellular to periplasm
   Tempol Hydroxylamine [extracellular space] <-> Tempol Hydroxylamine [periplasm]

1114. Tempol 1-O-Glucuronide And 4-O-Glucoside diffusion extracellular to periplasm
   Tempol 1-O-Glucuronide And 4-O-Glucoside [extracellular space] <-> Tempol 1-O-Glucuronide And 4-O-Glucoside [periplasm]

1115. Glucuronate transport in via proton symport Tempol 1-O-Glucuronide And 4-O-Glucoside, periplasmatic
   H+ [periplasm] + Tempol 1-O-Glucuronide And 4-O-Glucoside [periplasm] -> H+ [cytosol] + Tempol 1-O-Glucuronide And 4-O-Glucoside [cytosol]

1116. Tempol 4-O-Glucuronide diffusion extracellular to periplasm
   Tempol 4-O-Glucuronide [extracellular space] <-> Tempol 4-O-Glucuronide [periplasm]

1117. Glucuronate transport in via proton symport Tempol 4-O-Glucuronide, periplasmatic
   H+ [periplasm] + Tempol 4-O-Glucuronide [periplasm] -> H+ [cytosol] + Tempol 4-O-Glucuronide [cytosol]

1118. beta-glucuronidase reaction product export Tempol 4-O-Glucoside, periplasmatic
   Tempol 4-O-Glucoside [cytosol] -> Tempol 4-O-Glucoside [periplasm]

1119. Tempol 4-O-Glucoside diffusion extracellular to periplasm
   Tempol 4-O-Glucoside [extracellular space] <-> Tempol 4-O-Glucoside [periplasm]

1120. Trehalose diffusion extracellular to periplasm
   Trehalose [extracellular space] <-> Trehalose [periplasm]

1121. trehalose transport via PEP:Pyr PTS, periplasmatic, EC 2.7.1.69
   Phosphoenolpyruvate [cytosol] + Trehalose [periplasm] -> Pyruvate [cytosol] + alpha,alpha-Trehalose 6-phosphate [cytosol]

1122. L-tryptophan diffusion extracellular to periplasm
   L-tryptophan [extracellular space] <-> L-tryptophan [periplasm]

1123. L-tryptophan reversible transport via proton symport, periplasmatic
   H+ [periplasm] + L-tryptophan [periplasm] <-> H+ [cytosol] + L-tryptophan [cytosol]

1124. thiomethyl-sulphoxide-acetaminophen-glucuronide diffusion extracellular to periplasm
   thiomethyl-sulphoxide-acetaminophen-glucuronide [extracellular space] <-> thiomethyl-sulphoxide-acetaminophen-glucuronide [periplasm]

1125. Glucuronate transport in via proton symport thiomethyl-sulphoxide-acetaminophen-glucuronide, periplasmatic
   H+ [periplasm] + thiomethyl-sulphoxide-acetaminophen-glucuronide [periplasm] -> H+ [cytosol] + thiomethyl-sulphoxide-acetaminophen-glucuronide [cytosol]

1126. thiosulfate(2-) diffusion extracellular to periplasm
   thiosulfate(2-) [extracellular space] <-> thiosulfate(2-) [periplasm]

1127. thiosulfate transport via ABC system, periplasmatic, EC 3.6.3.25
   ATP [cytosol] + H2O [cytosol] + thiosulfate(2-) [periplasm] -> ADP [cytosol] + H+ [cytosol] + phosphate [cytosol] + thiosulfate(2-) [cytosol]

1128. tetradecanoate (n-C14:0) diffusion extracellular to periplasm
   tetradecanoate (n-C14:0) [extracellular space] <-> tetradecanoate (n-C14:0) [periplasm]

1129. Tetradecanoate transport via proton symport, periplasmatic
   H+ [periplasm] + tetradecanoate (n-C14:0) [periplasm] -> H+ [cytosol] + tetradecanoate (n-C14:0) [cytosol]

1130. L-tyrosine diffusion extracellular to periplasm
   L-tyrosine [extracellular space] <-> L-tyrosine [periplasm]

1131. L-tyrosine reversible transport via proton symport, periplasmatic
   H+ [periplasm] + L-tyrosine [periplasm] <-> H+ [cytosol] + L-tyrosine [cytosol]

1132. uracil diffusion extracellular to periplasm
   uracil [extracellular space] <-> uracil [periplasm]

1133. uracil transport in via proton symport, periplasmatic
   H+ [periplasm] + uracil [periplasm] -> H+ [cytosol] + uracil [cytosol]

1134. Uridine diffusion extracellular to periplasm
   Uridine [extracellular space] <-> Uridine [periplasm]

1135. Uridine Transport in via Proton Symport Reversible, periplasmatic
   H+ [periplasm] + Uridine [periplasm] <-> H+ [cytosol] + Uridine [cytosol]

1136. Uridine Transport in via Sodium Symport, periplasmatic
   Sodium [periplasm] + Uridine [periplasm] -> Sodium [cytosol] + Uridine [cytosol]

1137. L-valine diffusion extracellular to periplasm
   L-valine [extracellular space] <-> L-valine [periplasm]

1138. L-valine transport via ABC system, periplasmatic
   ATP [cytosol] + H2O [cytosol] + L-valine [periplasm] -> ADP [cytosol] + H+ [cytosol] + phosphate [cytosol] + L-valine [cytosol]

1139. L-valine reversible transport via proton symport, periplasmatic
   H+ [periplasm] + L-valine [periplasm] <-> H+ [cytosol] + L-valine [cytosol]

1140. Xanthine diffusion extracellular to periplasm
   Xanthine [extracellular space] <-> Xanthine [periplasm]

1141. xanthine transport in via proton symport, periplasmatic
   H+ [periplasm] + Xanthine [periplasm] -> H+ [cytosol] + Xanthine [cytosol]

1142. xanthosine diffusion extracellular to periplasm
   xanthosine [extracellular space] <-> xanthosine [periplasm]

1143. Xanthosine transport via proton symport (periplasm), periplasmatic
   H+ [periplasm] + xanthosine [periplasm] <-> H+ [cytosol] + xanthosine [cytosol]

1144. aldehydo-D-xylose diffusion extracellular to periplasm
   aldehydo-D-xylose [extracellular space] <-> aldehydo-D-xylose [periplasm]

1145. D-xylose transport via ABC system, periplasmatic
   ATP [cytosol] + H2O [cytosol] + aldehydo-D-xylose [periplasm] -> ADP [cytosol] + H+ [cytosol] + phosphate [cytosol] + aldehydo-D-xylose [cytosol]

1146. D-Xylose Reversible Transport, periplasmatic
   aldehydo-D-xylose [periplasm] <-> aldehydo-D-xylose [cytosol]

1147. Zinc diffusion extracellular to periplasm
   Zinc [extracellular space] <-> Zinc [periplasm]

1148. zinc transport via ABC system, periplasmatic, EC 3.6.3.5
   ATP [cytosol] + H2O [cytosol] + Zinc [periplasm] -> ADP [cytosol] + H+ [cytosol] + phosphate [cytosol] + Zinc [cytosol]